AGORA2 Helicobacter pylori NQ4053: Phenylalanine metabolism
Organism: Helicobacter pylori NQ4053
10 reactions and 12 genes.
Reactions are grouped by the subsystem they have in other AGORA2 strains.

- D-Erythrose 4-phosphate + H2O + Phosphoenolpyruvate => 2-Dehydro-3-deoxy-D-arabino-heptonate 7-phosphate + phosphate in the cytoplasm. 3-deoxy-D-arabino-heptulosonate 7-phosphate synthetase (EC 4.1.2.15), encoded by AYS37_RS01010 and unknown genes. MetaNetX MNXR1486.
- 2-Dehydro-3-deoxy-D-arabino-heptonate 7-phosphate => 3-Dehydroquinate + phosphate in the cytoplasm. 3-dehydroquinate synthase (EC 4.2.3.4), encoded by WP_001156365.1 or AYS37_RS01750. MetaNetX MNXR1594.
- 3-Dehydroquinate => 3-Dehydroshikimate + H2O in the cytoplasm. 3-dehydroquinate dehydratase, irreversible (EC 4.2.1.10), encoded by AYS37_RS04645 or WP_000699284.1. MetaNetX MNXR55233.
- 3-Dehydroshikimate + H+ + NADPH <=> NADP+ + Shikimate in the cytoplasm. shikimate dehydrogenase (EC 1.1.1.25), encoded by AYS37_RS06315 or WP_000769588.1. MetaNetX MNXR55917.
- ATP + Shikimate => ADP + H+ + Shikimate 5-phosphate in the cytoplasm. shikimate kinase (EC 2.7.1.71), encoded by 992027.3.237_1.peg. MetaNetX MNXR4842.
- Phosphoenolpyruvate + Shikimate 5-phosphate <=> 5-O-(1-Carboxyvinyl)-3-phosphoshikimate + phosphate in the cytoplasm. 3-phosphoshikimate 1-carboxyvinyltransferase (EC 2.5.1.19), encoded by 992027.3.1116_6.peg. MetaNetX MNXR4464.
- 5-O-(1-Carboxyvinyl)-3-phosphoshikimate => chorismate + phosphate in the cytoplasm. chorismate synthase (EC 4.2.3.5), encoded by 992027.3.614_9.peg. MetaNetX MNXR1160.
- chorismate => Prephenate in the cytoplasm. chorismate mutase (EC 5.4.99.5), encoded by 992027.3.378_10.peg or 992027.3.622_10_21.peg. MetaNetX MNXR1159.
- L-Arogenate + Oxaloacetate <=> L-aspartate + Prephenate in the cytoplasm. L-arogenate:2-oxoglutarate aminotransferase (EC 2.6.1.57), encoded by 992027.3.622_10_21.peg. MetaNetX MNXR8691.
- 2-Oxoglutarate + L-phenylalanine <=> L-glutamate + keto-phenylpyruvate in the cytoplasm. Phenylalanine Transaminase (EC 2.6.1.1, 2.6.1.42, 2.6.1.5, 2.6.1.57, 2.6.1.58, 2.6.1.9), encoded by 992027.3.622_10_21.peg. Rhea 25155; KEGG R00694; MetaNetX MNXR102631.

Genes: 992027.3.378_10.peg, 992027.3.622_10_21.peg, 992027.3.614_9.peg, AYS37_RS01010, WP_001156365.1, AYS37_RS01750, AYS37_RS04645, WP_000699284.1, 992027.3.1116_6.peg, AYS37_RS06315, WP_000769588.1, 992027.3.237_1.peg